Nucleotide metabolism - Galbibacter sp. BG1
KEGG pathway gaa01232
Organism: Galbibacter sp. BG1 (Prokaryotes > Bacteria > Bacteroidota > Galbibacter)
Derived from the reference map by orthology, which does not show that the pathway is active here.
Only part of this genome's gene assignments is listed here.
Class: Pathway map

Deoxyribonucleotide biosynthesis, ADP/GDP/CDP/UDP => dATP/dGTP/dCTP/dUTP (module M00053, complete in this genome)
(1) ADP => dADP. dADP + Thioredoxin disulfide + H2O <=> Thioredoxin + ADP (R02017, EC 1.17.4.1). Catalysed by ribonucleoside-diphosphate reductase alpha chain: HX109_06750; ribonucleoside-diphosphate reductase beta chain: HX109_06745.
(2) dADP <=> dATP. ATP + dADP <=> ADP + dATP (R01137, EC 2.7.4.6). Catalysed by nucleoside-diphosphate kinase: HX109_12110.
(3) New starting compound: GDP => dGDP. dGDP + Thioredoxin disulfide + H2O <=> GDP + Thioredoxin (R02019, EC 1.17.4.1). Catalysed by ribonucleoside-diphosphate reductase alpha chain: HX109_06750; ribonucleoside-diphosphate reductase beta chain: HX109_06745.
(4) dGDP <=> dGTP. ATP + dGDP <=> ADP + dGTP (R01857, EC 2.7.4.6). Catalysed by nucleoside-diphosphate kinase: HX109_12110.
(5) New starting compound: CDP => dCDP. dCDP + Thioredoxin disulfide + H2O <=> Thioredoxin + CDP (R02024, EC 1.17.4.1). Catalysed by ribonucleoside-diphosphate reductase alpha chain: HX109_06750; ribonucleoside-diphosphate reductase beta chain: HX109_06745.
(6) dCDP <=> dCTP. ATP + dCDP <=> ADP + dCTP (R02326, EC 2.7.4.6). Catalysed by nucleoside-diphosphate kinase: HX109_12110.
(7) New starting compound: UDP <=> dUDP. dUDP + Thioredoxin disulfide + H2O <=> Thioredoxin + UDP (R02018, EC 1.17.4.1). Catalysed by ribonucleoside-diphosphate reductase alpha chain: HX109_06750; ribonucleoside-diphosphate reductase beta chain: HX109_06745.
(8) dUDP <=> dUTP. ATP + dUDP <=> ADP + dUTP (R02331, EC 2.7.4.6). Catalysed by nucleoside-diphosphate kinase: HX109_12110.

Guanine ribonucleotide biosynthesis, IMP => GDP,GTP (module M00050, complete in this genome)
(1) IMP => Xanthosine 5'-phosphate. IMP + NAD+ + H2O <=> Xanthosine 5'-phosphate + NADH + H+ (R01130, EC 1.1.1.205). Catalysed by IMP dehydrogenase: guaB (HX109_11310).
(2) Xanthosine 5'-phosphate => GMP. ATP + Xanthosine 5'-phosphate + Ammonia <=> AMP + Diphosphate + GMP (R01230, EC 6.3.5.2). Catalysed by GMP synthase (glutamine-hydrolysing): guaA (HX109_12380). Alternatively: ATP + Xanthosine 5'-phosphate + L-Glutamine + H2O <=> AMP + Diphosphate + GMP + L-Glutamate (R01231, EC 6.3.5.2). Catalysed by GMP synthase (glutamine-hydrolysing): guaA.
(3) GMP <=> GDP. ATP + GMP <=> ADP + GDP (R00332, EC 2.7.4.8). Catalysed by guanylate kinase: gmk (HX109_06845).
(4) GDP <=> GTP. ATP + GDP <=> ADP + GTP (R00330, EC 2.7.4.6). Catalysed by nucleoside-diphosphate kinase: HX109_12110.

Pyrimidine ribonucleotide biosynthesis, UMP => UDP/UTP,CDP/CTP (module M00052, complete in this genome)
(1) UMP <=> UDP. ATP + UMP <=> ADP + UDP (R00158, EC 2.7.4.22). Catalysed by uridylate kinase: HX109_04540.
(2) UDP <=> UTP. ATP + UDP <=> ADP + UTP (R00156, EC 2.7.4.6). Catalysed by nucleoside-diphosphate kinase: HX109_12110.
(3) UTP => CTP. ATP + UTP + Ammonia <=> ADP + Orthophosphate + CTP (R00571, EC 6.3.4.2). Catalysed by CTP synthase: HX109_15875. Alternatively: ATP + UTP + L-Glutamine + H2O <=> ADP + Orthophosphate + CTP + L-Glutamate (R00573, EC 6.3.4.2). Catalysed by CTP synthase: HX109_15875.
(4) CTP <=> CDP. ATP + CDP <=> ADP + CTP (R00570, EC 2.7.4.6). Catalysed by nucleoside-diphosphate kinase: HX109_12110.

Adenine ribonucleotide biosynthesis, IMP => ADP,ATP (module M00049, complete in this genome)
(1) IMP => N6-(1,2-Dicarboxyethyl)-AMP. GTP + IMP + L-Aspartate <=> GDP + Orthophosphate + N6-(1,2-Dicarboxyethyl)-AMP (R01135, EC 6.3.4.4). Catalysed by adenylosuccinate synthase: HX109_12165.
(2) N6-(1,2-Dicarboxyethyl)-AMP => AMP. N6-(1,2-Dicarboxyethyl)-AMP <=> Fumarate + AMP (R01083, EC 4.3.2.2). Catalysed by adenylosuccinate lyase: purB (HX109_01630).
(3) AMP <=> ADP. ATP + AMP <=> 2 ADP (R00127, EC 2.7.4.3). Catalysed by adenylate kinase: HX109_03000.
(4) ADP <=> ATP. ATP + NDP <=> ADP + Nucleoside triphosphate (R00331, EC 2.7.4.6). Catalysed by nucleoside-diphosphate kinase: HX109_12110.

Pyrimidine deoxyribonucleotide biosynthesis, UDP => dTTP (module M00938, partly present)
(1) UDP <=> dUDP. Reaction R02018 (HX109_06750, HX109_06745), as in step 7 of module M00053.
(2) dUDP <=> dUTP. Reaction R02331 (HX109_12110), as in step 8 of module M00053.
(3) dUTP => dUMP. dUTP + H2O <=> dUMP + Diphosphate (R02100, EC 3.6.1.23). Catalysed by dUTP diphosphatase: dut (HX109_06175).
(4) dUMP => dTMP. dUMP + 5,10-Methylenetetrahydrofolate <=> Dihydrofolate + dTMP (R02101, EC 2.1.1.45). Catalysed by thymidylate synthase: HX109_09320.
(5) dTMP => dTDP. Reaction R02094.
(6) dTDP <=> dTTP. ATP + dTDP <=> ADP + dTTP (R02093, EC 2.7.4.6). Catalysed by nucleoside-diphosphate kinase: HX109_12110.

Guanine ribonucleotide degradation, GMP => Urate (module M00959, partly present)
(1) GMP => Guanosine. GMP + H2O <=> Guanosine + Orthophosphate (R01227, EC 3.1.3.5). Catalysed by 5'-nucleotidase: HX109_12820; 5'-nucleotidase: HX109_04080; 5'/3'-nucleotidase: surE (HX109_03420).
(2) Guanosine <=> Guanine. Guanosine + Orthophosphate <=> Guanine + alpha-D-Ribose 1-phosphate (R02147, EC 2.4.2.1). Catalysed by purine-nucleoside phosphorylase: HX109_04100.
(3) Guanine => Xanthine. Reaction R01676.
(4) Xanthine => Urate. Reaction R02103 or R02107.

Further reactions
IMP => Inosine. IMP + H2O <=> Inosine + Orthophosphate (R01126, EC 3.1.3.5). Catalysed by 5'-nucleotidase: HX109_12820; 5'-nucleotidase: HX109_04080; 5'/3'-nucleotidase: surE.
AMP => Adenosine. AMP + H2O <=> Adenosine + Orthophosphate (R00183, EC 3.1.3.5). Catalysed by 5'-nucleotidase: HX109_12820; 5'-nucleotidase: HX109_04080; 5'/3'-nucleotidase: surE.
Inosine <=> Hypoxanthine. Inosine + Orthophosphate <=> Hypoxanthine + alpha-D-Ribose 1-phosphate (R01863, EC 2.4.2.1). Catalysed by purine-nucleoside phosphorylase: HX109_04100.
Adenine <=> AMP. AMP + Diphosphate <=> Adenine + 5-Phospho-alpha-D-ribose 1-diphosphate (R00190, EC 2.4.2.7). Catalysed by adenine phosphoribosyltransferase: HX109_01195.
Hypoxanthine => IMP. IMP + Diphosphate <=> Hypoxanthine + 5-Phospho-alpha-D-ribose 1-diphosphate (R01132, EC 2.4.2.8). Catalysed by hypoxanthine phosphoribosyltransferase: hpt (HX109_03005).
GMP => IMP. IMP + Ammonia + NADP+ <=> GMP + NADPH + H+ (R01134, EC 1.7.1.7). Catalysed by GMP reductase: HX109_00075.
dGTP => Deoxyguanosine. dGTP + H2O <=> Deoxyguanosine + Triphosphate (R01856, EC 3.1.5.1). Catalysed by dGTPase: HX109_06770.
dGMP => Deoxyguanosine. dGMP + H2O <=> Deoxyguanosine + Orthophosphate (R01968, EC 3.1.3.5). Catalysed by 5'-nucleotidase: HX109_12820; 5'-nucleotidase: HX109_04080; 5'/3'-nucleotidase: surE.
Deoxyguanosine <=> Guanine. Deoxyguanosine + Orthophosphate <=> Guanine + 2-Deoxy-D-ribose 1-phosphate (R01969, EC 2.4.2.1). Catalysed by purine-nucleoside phosphorylase: HX109_04100.
Guanine => GMP. GMP + Diphosphate <=> Guanine + 5-Phospho-alpha-D-ribose 1-diphosphate (R01229, EC 2.4.2.8). Catalysed by hypoxanthine phosphoribosyltransferase: hpt.
dGMP <=> dGDP. ATP + dGMP <=> ADP + dGDP (R02090, EC 2.7.4.8). Catalysed by guanylate kinase: gmk.
Uracil => UMP. UMP + Diphosphate <=> Uracil + 5-Phospho-alpha-D-ribose 1-diphosphate (R00966, EC 2.4.2.9). Catalysed by uracil phosphoribosyltransferase: upp (HX109_05700); pyrimidine operon attenuation protein / uracil phosphoribosyltransferase: HX109_01860, pyrR (HX109_11925).
UMP => Uridine. UMP + H2O <=> Uridine + Orthophosphate (R00963, EC 3.1.3.5). Catalysed by 5'-nucleotidase: HX109_12820; 5'-nucleotidase: HX109_04080; 5'/3'-nucleotidase: surE.
Uridine => UMP. ATP + Uridine <=> ADP + UMP (R00964, EC 2.7.1.48). Catalysed by uridine kinase: udk (HX109_11400).
Uridine => UMP. GTP + Uridine <=> GDP + UMP (R00968, EC 2.7.1.48). Catalysed by uridine kinase: udk.
Uridine <=> Uracil. Uridine + Orthophosphate <=> Uracil + alpha-D-Ribose 1-phosphate (R01876, EC 2.4.2.3). Catalysed by uridine phosphorylase: HX109_14035.
CMP => Cytidine. CMP + H2O <=> Cytidine + Orthophosphate (R00511, EC 3.1.3.5). Catalysed by 5'-nucleotidase: HX109_12820; 5'-nucleotidase: HX109_04080; 5'/3'-nucleotidase: surE.
Cytidine => CMP. ATP + Cytidine <=> ADP + CMP (R00513, EC 2.7.1.48). Catalysed by uridine kinase: udk.
CMP <=> CDP. ATP + CMP <=> ADP + CDP (R00512, EC 2.7.4.25). Catalysed by CMP/dCMP kinase: HX109_14225.
Cytidine => CMP. GTP + Cytidine <=> GDP + CMP (R00517, EC 2.7.1.48). Catalysed by uridine kinase: udk.
Cytidine => Uridine. Cytidine + H2O <=> Uridine + Ammonia (R01878, EC 3.5.4.5). Catalysed by cytidine deaminase: cdd (HX109_08705).
dCMP => dUMP. dCMP + H2O <=> dUMP + Ammonia (R01663, EC 3.5.4.12). Catalysed by dCMP deaminase: HX109_06625.
dUMP => Deoxyuridine. dUMP + H2O <=> Deoxyuridine + Orthophosphate (R02102, EC 3.1.3.5). Catalysed by 5'-nucleotidase: HX109_12820; 5'-nucleotidase: HX109_04080; 5'/3'-nucleotidase: surE.
Deoxyuridine => dUMP. ATP + Deoxyuridine <=> ADP + dUMP (R02099, EC 2.7.1.21). Catalysed by thymidine kinase: HX109_06230.
dCMP => Deoxycytidine. dCMP + H2O <=> Deoxycytidine + Orthophosphate (R01664, EC 3.1.3.5). Catalysed by 5'-nucleotidase: HX109_12820; 5'-nucleotidase: HX109_04080; 5'/3'-nucleotidase: surE.
Deoxycytidine => dCMP. ATP + Deoxycytidine <=> ADP + dCMP (R01666, EC 2.7.1.74). Catalysed by deoxyadenosine/deoxycytidine kinase: HX109_09380.
dCMP <=> dCDP. ATP + dCMP <=> ADP + dCDP (R01665, EC 2.7.4.25). Catalysed by CMP/dCMP kinase: HX109_14225.
Deoxycytidine => Deoxyuridine. Deoxycytidine + H2O <=> Deoxyuridine + Ammonia (R02485, EC 3.5.4.5). Catalysed by cytidine deaminase: cdd.
dTMP => Thymidine. dTMP + H2O <=> Thymidine + Orthophosphate (R01569, EC 3.1.3.5). Catalysed by 5'-nucleotidase: HX109_12820; 5'-nucleotidase: HX109_04080; 5'/3'-nucleotidase: surE.
Thymidine => dTMP. ATP + Thymidine <=> ADP + dTMP (R01567, EC 2.7.1.21). Catalysed by thymidine kinase: HX109_06230.
dTTP => dTMP. dTTP + H2O <=> dTMP + Diphosphate (R11323, EC 3.6.1.-). Catalysed by nucleoside triphosphate pyrophosphatase: maf (HX109_14290).
Adenosine <=> Adenine. Adenosine + Orthophosphate <=> Adenine + alpha-D-Ribose 1-phosphate (R01561, EC 2.4.2.1). Catalysed by purine-nucleoside phosphorylase: HX109_04100.
Xanthine => Xanthosine 5'-phosphate. Xanthosine 5'-phosphate + Diphosphate <=> Xanthine + 5-Phospho-alpha-D-ribose 1-diphosphate (R02142, EC 2.4.2.8). Catalysed by hypoxanthine phosphoribosyltransferase: hpt.
Xanthosine 5'-phosphate => Xanthosine. Xanthosine 5'-phosphate + H2O <=> Xanthosine + Orthophosphate (R02719, EC 3.1.3.5). Catalysed by 5'-nucleotidase: HX109_12820; 5'-nucleotidase: HX109_04080; 5'/3'-nucleotidase: surE.
Xanthosine <=> Xanthine. Xanthosine + Orthophosphate <=> Xanthine + alpha-D-Ribose 1-phosphate (R02297, EC 2.4.2.1). Catalysed by purine-nucleoside phosphorylase: HX109_04100.
UTP => UMP. UTP + H2O <=> UMP + Diphosphate (R00662, EC 3.6.1.-). Catalysed by nucleoside triphosphate pyrophosphatase: maf.
CTP => CMP. CTP + H2O <=> CMP + Diphosphate (R00515, EC 3.6.1.-). Catalysed by nucleoside triphosphate pyrophosphatase: maf.
XTP => Xanthosine 5'-phosphate. XTP + H2O <=> Xanthosine 5'-phosphate + Diphosphate (R02720, EC 3.6.1.66). Catalysed by XTP/dITP diphosphohydrolase: HX109_12860.
dIDP <=> dITP. ATP + dIDP <=> ADP + dITP (R03530, EC 2.7.4.6). Catalysed by nucleoside-diphosphate kinase: HX109_12110.
dITP => 2'-Deoxyinosine 5'-phosphate. dITP + H2O <=> 2'-Deoxyinosine 5'-phosphate + Diphosphate (R03531, EC 3.6.1.66). Catalysed by XTP/dITP diphosphohydrolase: HX109_12860.
2'-Deoxyinosine 5'-phosphate => Deoxyinosine. 2'-Deoxyinosine 5'-phosphate + H2O <=> Deoxyinosine + Orthophosphate (R12958, EC 3.1.3.5). Catalysed by 5'-nucleotidase: HX109_12820; 5'-nucleotidase: HX109_04080; 5'/3'-nucleotidase: surE.
Deoxyinosine <=> Hypoxanthine. Deoxyinosine + Orthophosphate <=> Hypoxanthine + 2-Deoxy-D-ribose 1-phosphate (R02748, EC 2.4.2.1). Catalysed by purine-nucleoside phosphorylase: HX109_04100.
IDP <=> ITP. ATP + IDP <=> ADP + ITP (R00722, EC 2.7.4.6). Catalysed by nucleoside-diphosphate kinase: HX109_12110.
dAMP <=> dADP. ATP + dAMP <=> ADP + dADP (R01547, EC 2.7.4.3). Catalysed by adenylate kinase: HX109_03000.
dAMP => Deoxyadenosine. dAMP + H2O <=> Deoxyadenosine + Orthophosphate (R02088, EC 3.1.3.5). Catalysed by 5'-nucleotidase: HX109_12820; 5'-nucleotidase: HX109_04080; 5'/3'-nucleotidase: surE.
Deoxyadenosine => dAMP. ATP + Deoxyadenosine <=> ADP + dAMP (R02089, EC 2.7.1.76). Catalysed by deoxyadenosine/deoxycytidine kinase: HX109_09380.
Deoxyadenosine <=> Adenine. Deoxyadenosine + Orthophosphate <=> Adenine + 2-Deoxy-D-ribose 1-phosphate (R02557, EC 2.4.2.1). Catalysed by purine-nucleoside phosphorylase: HX109_04100.

Modules complete in this genome
Adenine ribonucleotide biosynthesis, IMP => ADP,ATP (M00049)
Guanine ribonucleotide biosynthesis, IMP => GDP,GTP (M00050)
Pyrimidine ribonucleotide biosynthesis, UMP => UDP/UTP,CDP/CTP (M00052)
Deoxyribonucleotide biosynthesis, ADP/GDP/CDP/UDP => dATP/dGTP/dCTP/dUTP (M00053)
